Butanoate metabolism - Acinetobacter sp. Ac-14
KEGG pathway acic00650
Organism: Acinetobacter sp. Ac-14 (Prokaryotes > Bacteria > other Gammaproteobacteria > Acinetobacter)
Projected from a reference pathway through KEGG orthologs, so not all of it need apply to this organism.
Only part of this genome's gene assignments is listed here.
Class: Metabolism > Carbohydrate metabolism

Reactions:
- Acetyl-CoA <=> Acetoacetyl-CoA. 2 Acetyl-CoA <=> CoA + Acetoacetyl-CoA (R00238, EC 2.3.1.9). Catalysed by acetyl-CoA C-acetyltransferase: IOD65_08260.
- Acetoacetate <=> (R)-3-Hydroxybutanoate. (R)-3-Hydroxybutanoate + NAD+ <=> Acetoacetate + NADH + H+ (R01361, EC 1.1.1.30). Catalysed by 3-hydroxybutyrate dehydrogenase: IOD65_10300.
- 4-Aminobutanoate <=> Succinate semialdehyde. 4-Aminobutanoate + 2-Oxoglutarate <=> Succinate semialdehyde + L-Glutamate (R01648, EC 2.6.1.19). Catalysed by 4-aminobutyrate aminotransferase: gabT (IOD65_02030).
- Acetoacetate <=> Acetoacetyl-CoA. Succinyl-CoA + Acetoacetate <=> Succinate + Acetoacetyl-CoA (R00410, EC 2.8.3.5). Catalysed by 3-oxoacid CoA-transferase subunit A: IOD65_10350.
- Succinate <=> Fumarate. Quinone + Succinate <=> Hydroquinone + Fumarate (R02164, EC 1.3.5.1). Catalysed by succinate dehydrogenase cytochrome b subunit: sdhC (IOD65_04985); succinate dehydrogenase membrane anchor subunit: sdhD (IOD65_04990).
- Pyruvate => (S)-2-Acetolactate. (S)-2-Acetolactate + CO2 <=> 2 Pyruvate (R00226, EC 2.2.1.6). Catalysed by acetolactate synthase I/II/III large subunit: IOD65_17035; acetolactate synthase I/III small subunit: ilvN (IOD65_17030).
- Crotonoyl-CoA <=> (S)-3-Hydroxybutanoyl-CoA. (S)-3-Hydroxybutanoyl-CoA <=> Crotonoyl-CoA + H2O (R03026, EC 4.2.1.17). Catalysed by enoyl-CoA hydratase: IOD65_00280, IOD65_14100; 3-hydroxyacyl-CoA dehydrogenase / enoyl-CoA hydratase / 3-hydroxybutyryl-CoA epimerase / enoyl-CoA isomerase: fadB (IOD65_18140).
- (S)-3-Hydroxybutanoyl-CoA <=> Acetoacetyl-CoA. (S)-3-Hydroxybutanoyl-CoA + NAD+ <=> Acetoacetyl-CoA + NADH + H+ (R01975, EC 1.1.1.35). Catalysed by 3-hydroxyacyl-CoA dehydrogenase / enoyl-CoA hydratase / 3-hydroxybutyryl-CoA epimerase / enoyl-CoA isomerase: fadB.
- (S)-3-Hydroxybutanoyl-CoA <=> (R)-3-Hydroxybutanoyl-CoA (R03276, EC 5.1.2.3). Catalysed by 3-hydroxyacyl-CoA dehydrogenase / enoyl-CoA hydratase / 3-hydroxybutyryl-CoA epimerase / enoyl-CoA isomerase: fadB.
